Pathway: Alanine, aspartate and glutamate metabolism - Mannheimia haemolytica 89010807N lktA-
KEGG pathway mhay00250
Organism: Mannheimia haemolytica 89010807N lktA- (Prokaryotes > Bacteria > other Gammaproteobacteria > Mannheimia)
Projected from a reference pathway through KEGG orthologs, so not all of it need apply to this organism.
Class: Metabolism > Amino acid metabolism

Reactions:
Succinate semialdehyde => Succinate. Succinate semialdehyde + NAD+ + H2O <=> Succinate + NADH + H+ (R00713, EC 1.2.1.16). Catalysed by succinate-semialdehyde dehydrogenase / glutarate-semialdehyde dehydrogenase: gabD (VK67_12930).
Succinate semialdehyde => Succinate. Succinate semialdehyde + NADP+ + H2O <=> Succinate + NADPH + H+ (R00714, EC 1.2.1.16, 1.2.1.79). Catalysed by succinate-semialdehyde dehydrogenase / glutarate-semialdehyde dehydrogenase: gabD.
L-Glutamate <=> Ammonia + 2-Oxoglutarate. L-Glutamate + NADP+ + H2O <=> 2-Oxoglutarate + Ammonia + NADPH + H+ (R00248, EC 1.4.1.4). Catalysed by glutamate dehydrogenase (NADP+): VK67_07425.
L-Glutamate => L-Glutamine. ATP + L-Glutamate + Ammonia <=> ADP + Orthophosphate + L-Glutamine (R00253, EC 6.3.1.2). Catalysed by glutamine synthetase: glnA (VK67_01280).
L-Glutamine => Ammonia + L-Glutamate. L-Glutamine + H2O <=> L-Glutamate + Ammonia (R00256, EC 6.3.5.5). Catalysed by carbamoyl-phosphate synthase large subunit: carB (VK67_00175); carbamoyl-phosphate synthase small subunit: VK67_00170.
L-Glutamine => Carbamoyl phosphate. 2 ATP + L-Glutamine + HCO3- + H2O <=> 2 ADP + Orthophosphate + L-Glutamate + Carbamoyl phosphate (R00575, EC 6.3.5.5). Catalysed by carbamoyl-phosphate synthase large subunit: carB; carbamoyl-phosphate synthase small subunit: VK67_00170.
L-Glutamine => D-Glucosamine 6-phosphate. L-Glutamine + D-Fructose 6-phosphate <=> L-Glutamate + D-Glucosamine 6-phosphate (R00768, EC 2.6.1.16). Catalysed by glutamine---fructose-6-phosphate transaminase (isomerizing): VK67_13055.
L-Glutamine => 5-Phosphoribosylamine. 5-Phosphoribosylamine + Diphosphate + L-Glutamate <=> L-Glutamine + 5-Phospho-alpha-D-ribose 1-diphosphate + H2O (R01072, EC 2.4.2.14). Catalysed by amidophosphoribosyltransferase: VK67_08360.
(S)-1-Pyrroline-5-carboxylate <=> L-Glutamate. (S)-1-Pyrroline-5-carboxylate + NAD+ + 2 H2O <=> L-Glutamate + NADH + H+ (R00707, EC 1.2.1.88). Catalysed by RHH-type transcriptional regulator, proline utilization regulon repressor / proline dehydrogenase / delta 1-pyrroline-5-carboxylate dehydrogenase: VK67_12370.
(S)-1-Pyrroline-5-carboxylate <=> L-Glutamate. (S)-1-Pyrroline-5-carboxylate + NADP+ + 2 H2O <=> L-Glutamate + NADPH + H+ (R00708, EC 1.2.1.88). Catalysed by RHH-type transcriptional regulator, proline utilization regulon repressor / proline dehydrogenase / delta 1-pyrroline-5-carboxylate dehydrogenase: VK67_12370.
L-Alanine <=> Pyruvate. L-Alanine + 2-Oxoglutarate <=> Pyruvate + L-Glutamate (R00258, EC 2.6.1.2). Catalysed by alanine-synthesizing transaminase: VK67_03985.
L-Aspartate <=> Oxaloacetate. L-Aspartate + 2-Oxoglutarate <=> Oxaloacetate + L-Glutamate (R00355, EC 2.6.1.1). Catalysed by aspartate aminotransferase: VK67_06935.
L-Aspartate => L-Asparagine. ATP + L-Aspartate + Ammonia <=> AMP + Diphosphate + L-Asparagine (R00483, EC 6.3.1.1). Catalysed by aspartate--ammonia ligase: VK67_00120.
L-Asparagine => L-Aspartate. L-Asparagine + H2O <=> L-Aspartate + Ammonia (R00485, EC 3.5.1.1). Catalysed by L-asparaginase: VK67_02825, VK67_07320.
L-Aspartate => Fumarate. L-Aspartate <=> Fumarate + Ammonia (R00490, EC 4.3.1.1). Catalysed by aspartate ammonia-lyase: aspA (VK67_03300).
L-Aspartate <=> D-Aspartate (R00491, EC 5.1.1.13). Catalysed by aspartate racemase: VK67_12940.
L-Aspartate => N6-(1,2-Dicarboxyethyl)-AMP. GTP + IMP + L-Aspartate <=> GDP + Orthophosphate + N6-(1,2-Dicarboxyethyl)-AMP (R01135, EC 6.3.4.4). Catalysed by adenylosuccinate synthase: VK67_04405.
N6-(1,2-Dicarboxyethyl)-AMP => Fumarate. N6-(1,2-Dicarboxyethyl)-AMP <=> Fumarate + AMP (R01083, EC 4.3.2.2). Catalysed by adenylosuccinate lyase: VK67_05140.
L-Aspartate => N-(L-Arginino)succinate. ATP + L-Citrulline + L-Aspartate <=> AMP + Diphosphate + N-(L-Arginino)succinate (R01954, EC 6.3.4.5). Catalysed by argininosuccinate synthase: VK67_08375.
N-(L-Arginino)succinate => Fumarate. N-(L-Arginino)succinate <=> Fumarate + L-Arginine (R01086, EC 4.3.2.1). Catalysed by argininosuccinate lyase: VK67_02905.

Compounds on the reference map, across all species:
Ammonia; Pyruvate; L-Glutamate; 2-Oxoglutarate; Oxaloacetate; L-Alanine; Succinate; L-Aspartate; L-Glutamine; Fumarate; L-Asparagine; Citrate; Carbamoyl phosphate; Succinate semialdehyde; 4-Aminobutanoate; D-Glucosamine 6-phosphate; D-Aspartate; N-Carbamoyl-L-aspartate; 2-Oxoglutaramate; N-Acetyl-L-aspartate; 2-Oxosuccinamate; 5-Phosphoribosylamine; N-(L-Arginino)succinate; N6-(1,2-Dicarboxyethyl)-AMP; (S)-1-Pyrroline-5-carboxylate; N-Acetylaspartylglutamate; beta-Citryl-L-glutamate; N-Acetylaspartylglutamylglutamate

Related pathways:
Glycolysis / Gluconeogenesis; Citrate cycle (TCA cycle); Arginine biosynthesis; Purine metabolism; Pyrimidine metabolism; Glycine, serine and threonine metabolism; Monobactam biosynthesis; Lysine biosynthesis; Arginine and proline metabolism; Histidine metabolism; Cyanoamino acid metabolism; D-Amino acid metabolism; Glutathione metabolism; Amino sugar and nucleotide sugar metabolism; Pyruvate metabolism; Glyoxylate and dicarboxylate metabolism; Butanoate metabolism; C5-Branched dibasic acid metabolism; Nicotinate and nicotinamide metabolism; Pantothenate and CoA biosynthesis; Porphyrin metabolism; Nitrogen metabolism
